Pseudomonas_aeruginosa_H5708_SEED_model (liaochen1988/Source_code_for_Pseudomonas_Metabolomics_Paper): Glyoxylate and dicarboxylate metabolism
Organism: Pseudomonas aeruginosa
19 reactions and 35 genes.
The model file names no subsystems; reactions are grouped by the subsystem or pathway that their identifiers have in BiGG, VMH, KEGG or MetaCyc, so a group may be only a fragment of its pathway.

1. N,N-Dimethylformamide amidohydrolase, EC 3.5.1.56
   H2O + DMF ⇌ Formate + (CH3)2NH  (cytosol_0)
   Genes: fig|287.6619.peg.490

2. Formate:NAD+ oxidoreductase, EC 1.17.1.9, 1.2.1.2
   NAD + Formate → NADH + CO2  (cytosol_0)
   Genes: fig|287.6619.peg.5517 or fig|287.6619.peg.5123 or fig|287.6619.peg.5121 or fig|287.6619.peg.5122

3. N-Formyl-L-methionylaminoacyl-tRNA amidohydrolase, EC 3.5.1.27
   H2O + N-Formyl-L-methionylaminoacyl-tRNA ⇌ Formate + H+ + L-Methionylaminoacyl-tRNA  (cytosol_0)
   Genes: fig|287.6619.peg.1404

4. Glycerate NAD oxidoreductase, EC 1.1.1.60
   NAD + Glycerate ⇌ NADH + H+ + Tartronate semialdehyde  (cytosol_0)
   Genes: (fig|287.6619.peg.3714 or fig|287.6619.peg.3631) or (fig|287.6619.peg.3714 or fig|287.6619.peg.3631)

5. hydroxypyruvate aldose ketose isomerase, EC 5.3.1.22
   Hydroxypyruvate ⇌ Tartronate semialdehyde  (cytosol_0)
   Genes: fig|287.6619.peg.3713 or fig|287.6619.peg.602

6. Glycerate NADP oxidoreductase, EC 1.1.1.60
   NADP + Glycerate ⇌ NADPH + H+ + Tartronate semialdehyde  (cytosol_0)
   Genes: (fig|287.6619.peg.3631 or fig|287.6619.peg.3714) or (fig|287.6619.peg.3714 or fig|287.6619.peg.3631)

7. isocitrate glyoxylate lyase succinate forming, EC 4.1.3.1
   Isocitrate ⇌ Succinate + Glyoxalate  (cytosol_0)
   Genes: fig|287.6619.peg.2407

8. Glycolate:NADP+ oxidoreductase, EC 1.1.1.26, 1.1.1.79
   NADP + Glycolate ⇌ NADPH + Glyoxalate + H+  (cytosol_0)
   Genes: fig|287.6619.peg.1100 and fig|287.6619.peg.1100

9. Glycolate:NAD+ oxidoreductase, EC 1.1.1.26, 1.1.1.29, 1.1.99.14
   NAD + Glycolate ⇌ NADH + Glyoxalate + H+  (cytosol_0)
   Genes: (fig|287.6619.peg.1100 and fig|287.6619.peg.1100) or fig|287.6619.peg.1100 or fig|287.6619.peg.4913

10. glyoxylate carboxy lyase dimerizing tartronate semialdehyde forming, EC 4.1.1.47
   2 Glyoxalate + H+ → CO2 + Tartronate semialdehyde  (cytosol_0)
   Genes: fig|287.6619.peg.3712

11. 4 hydroxy 2 oxoglutarate glyoxylate lyase pyruvate forming, EC 4.1.3.16, 4.1.3.42
   4-Hydroxy-2-oxoglutarate ⇌ Pyruvate + Glyoxalate  (cytosol_0)
   Genes: ((fig|287.6619.peg.1861 or fig|287.6619.peg.1816) and (fig|287.6619.peg.1861 or fig|287.6619.peg.1816)) or (fig|287.6619.peg.1816 or fig|287.6619.peg.1861)

12. rxn03440, EC 4.2.1.148
   L-erythro-3-Methylmalyl-CoA ⇌ H2O + Mesaconyl-CoA  (cytosol_0)
   Genes: fig|287.6619.peg.1560 or fig|287.6619.peg.4209 or fig|287.6619.peg.1982 or fig|287.6619.peg.2163 or fig|287.6619.peg.2251 or fig|287.6619.peg.4604 or fig|287.6619.peg.3465 or fig|287.6619.peg.5525 or fig|287.6619.peg.3971

13. Oxalate:CoA ligase (AMP-forming), EC 6.2.1.8
   ATP + CoA + Oxalate ⇌ PPi + AMP + Oxalyl-CoA  (cytosol_0)
   Genes: fig|287.6619.peg.3935

14. 10-Formyltetrahydrofolate amidohydrolase, EC 3.5.1.10
   H2O + 10-Formyltetrahydrofolate → Formate + H+ + Tetrahydrofolate  (cytosol_0)
   Genes: fig|287.6619.peg.4588 or fig|287.6619.peg.5765

15. glycine synthase, EC 1.4.4.2, 1.8.1.4, 2.1.2.10
   NAD + Glycine + Tetrahydrofolate ⇌ NADH + CO2 + NH3 + 5-10-Methylenetetrahydrofolate  (cytosol_0)
   Genes: fig|287.6619.peg.4278

16. L-Glutamate:ferredoxin oxidoreductase (transaminating), EC 1.4.7.1
   2 L-Glutamate + 2 Oxidizedferredoxin ⇌ 2-Oxoglutarate + L-Glutamine + 2 H+ + 2 Reducedferredoxin  (cytosol_0)
   Genes: fig|287.6619.peg.1400

17. 2-Phosphoglycolate phosphohydrolase, EC 3.1.3.18
   H2O + 2-Phosphoglycolate → Phosphate + Glycolate  (cytosol_0)
   Genes: fig|287.6619.peg.662 or fig|287.6619.peg.72

18. Glycolate oxygen 2 oxidoreductase, EC 1.1.3.15
   O2 + Glycolate → H2O2 + Glyoxalate  (cytosol_0)
   Genes: unknown gene and fig|287.6619.peg.5698

19. hydroxypyruvate carboxy lyase glycolaldehyde forming, EC 4.1.1.40
   H+ + Hydroxypyruvate ⇌ CO2 + Glycolaldehyde  (cytosol_0)
   Genes: fig|287.6619.peg.4762 or fig|287.6619.peg.241